One subsystem of StreptococcusInfantis.mdl (vicru93/Community-scale-metabolic-modelling-in-AD), a genome-scale metabolic model of an organism or community that the file does not name: 12 reactions and 13 genes.
The model file names no subsystems; reactions are grouped by the subsystem or pathway that their identifiers have in BiGG, VMH, KEGG or MetaCyc, so a group may be only a fragment of its pathway.

reaction | equation | compartment | EC | gene rule | PMID
Acetyl-L,L-diaminopimelate aminotransferase | 2-Oxoglutarate + N-acetyl-LL-2,6-diaminopimelate <=> L-Glutamate + L-2-Acetamido-6-oxopimelate | cytosol | 2.6.1.- | REF_Streptococcus_infantis_RAST.CDS.1499 | -
N6-Acetyl-LL-2,6-diaminoheptanedioate amidohydrolase | H2O + N-acetyl-LL-2,6-diaminopimelate <=> Acetate + LL-2,6-Diaminopimelate | cytosol | 3.5.1.47 | REF_Streptococcus_infantis_RAST.CDS.1627_mRNA and REF_Streptococcus_infantis_RAST.CDS.1627 | -
LL-2,6-Diaminoheptanedioate 2-epimerase | LL-2,6-Diaminopimelate => meso-2,6-Diaminopimelate | cytosol | 5.1.1.7 | - | -
meso-2,6-diaminoheptanedioate carboxy-lyase (L-lysine-forming) | H+ + meso-2,6-Diaminopimelate => CO2 + L-Lysine | cytosol | 4.1.1.20 | REF_Streptococcus_infantis_RAST.CDS.97 and REF_Streptococcus_infantis_RAST.CDS.97_mRNA | -
UDP-N-acetylmuramoyl-L-alanyl-D-glutamate:(L)-meso-2,6-diaminoheptanedioate gamma-ligase (ADP-forming) | ATP + meso-2,6-Diaminopimelate + UDP-N-acetylmuramoyl-L-alanyl-D-glutamate => ADP + Phosphate + H+ + UDP-N-acetylmuramoyl-L-alanyl-D-gamma-glutamyl-meso-2-6-diaminopimelate | cytosol | 6.3.2.13 | - | -
UDP-N-acetylmuramoyl-L-alanyl-D-glutamyl-meso-2,6-diaminoheptanedioate:D-alanyl-D-alanine ligase(ADP-forming) | ATP + Ala-Ala + UDP-N-acetylmuramoyl-L-alanyl-D-gamma-glutamyl-meso-2-6-diaminopimelate => ADP + Phosphate + H+ + UDP-N-acetylmuramoyl-L-alanyl-D-glutamyl-6-carboxy-L-lysyl-D-alanyl- D-alanine | cytosol | 6.3.2.10, 6.3.2.15 | REF_Streptococcus_infantis_RAST.CDS.1807_mRNA and REF_Streptococcus_infantis_RAST.CDS.1807 | -
L-aspartate-4-semialdehyde hydro-lyase [adding pyruvate and cyclizing; (2S,4S)-4-hydroxy-2,3,4,5-tetrahydrodipicolinate-forming] | Pyruvate + L-Aspartate4-semialdehyde => H2O + H+ + (2S,4S)-4-Hydroxy-2,3,4,5-tetrahydrodipicolinate | cytosol | 4.3.3.7 | REF_Streptococcus_infantis_RAST.CDS.945 and REF_Streptococcus_infantis_RAST.CDS.945_mRNA | -
2,3,4,5-tetrahydrodipicolinate:NADP+ 4-oxidoreductase | H2O + NADP + tetrahydrodipicolinate <=> NADPH + H+ + (2S,4S)-4-Hydroxy-2,3,4,5-tetrahydrodipicolinate | cytosol | - | REF_Streptococcus_infantis_RAST.CDS.342_mRNA and REF_Streptococcus_infantis_RAST.CDS.342 | -
2,3,4,5-tetrahydrodipicolinate:NAD+ 4-oxidoreductase | H2O + NAD + tetrahydrodipicolinate <=> NADH + H+ + (2S,4S)-4-Hydroxy-2,3,4,5-tetrahydrodipicolinate | cytosol | 1.17.1.8 | REF_Streptococcus_infantis_RAST.CDS.342_mRNA and REF_Streptococcus_infantis_RAST.CDS.342 | -
rxn03012 | L-2-Amino-6-oxopimelate => H2O + H+ + tetrahydrodipicolinate | cytosol | 3.5.99.- | - | -
Acetyl-CoA:L-2,3,4,5-tetrahydrodipicolinate N2-acetyltransferase | H2O + Acetyl-CoA + tetrahydrodipicolinate => CoA + L-2-Acetamido-6-oxopimelate | cytosol | 2.3.1.89 | REF_Streptococcus_infantis_RAST.CDS.1628 and REF_Streptococcus_infantis_RAST.CDS.1628_mRNA | -
2,3,4,5-Tetrahydrodipicolinate:NADP+ oxidoreductase | NADP + tetrahydrodipicolinate <=> NADPH + H+ + Dihydrodipicolinate | cytosol | 1.3.1.26 | REF_Streptococcus_infantis_RAST.CDS.342_mRNA and REF_Streptococcus_infantis_RAST.CDS.342 | -

Genes: REF_Streptococcus_infantis_RAST.CDS.1499, REF_Streptococcus_infantis_RAST.CDS.1628, REF_Streptococcus_infantis_RAST.CDS.1628_mRNA, REF_Streptococcus_infantis_RAST.CDS.1627_mRNA, REF_Streptococcus_infantis_RAST.CDS.1627, REF_Streptococcus_infantis_RAST.CDS.97, REF_Streptococcus_infantis_RAST.CDS.97_mRNA, REF_Streptococcus_infantis_RAST.CDS.1807_mRNA, REF_Streptococcus_infantis_RAST.CDS.1807, REF_Streptococcus_infantis_RAST.CDS.342_mRNA, REF_Streptococcus_infantis_RAST.CDS.342, REF_Streptococcus_infantis_RAST.CDS.945, REF_Streptococcus_infantis_RAST.CDS.945_mRNA

Subsystem: Lysine biosynthesis